One subsystem of 1437007.3 (emmamglass/PATHGENN), a genome-scale metabolic model of Streptococcus pyogenes STAB902: 9 reactions and 7 genes.
The model file names no subsystems; reactions are grouped by the subsystem or pathway that their identifiers have in BiGG, VMH, KEGG or MetaCyc, so a group may be only a fragment of its pathway.
Gene identifiers with a prefix, such as spm:spyM18_1872, appear to be sequence matches in KEGG and can belong to other species.

1. CoA:apo-[acyl-carrier-protein] pantetheinephosphotransferase, EC 2.7.8.-, 2.7.8.7
   apo-ACP + CoA ⇌ ACP + Adenosine 3-5-bisphosphate  (cytosol)
   Genes: spm:spyM18_1872

2. (R)-Pantoate:NADP+ 2-oxidoreductase, EC 1.1.1.169
   Pantoate + NADP ⇌ 2-Dehydropantoate + NADPH + H+  (cytosol)
   Genes: spy:SPy_0852

3. ATP:pantothenate 4'-phosphotransferase, EC 2.7.1.33, 2.7.1.34
   Pantetheine + ATP ⇌ Phosphopantetheine + ADP + H+  (cytosol)
   Genes: spg:SpyM3_0871

4. Pantetheine-Phosphate Adenylyltransferase, EC 2.7.7.3
   Phosphopantetheine + ATP → PPi + Dephospho-CoA  (cytosol)
   Genes: spy:SPy_1537

5. Dephospho-Coa Kinase, EC 2.7.1.24
   ATP + Dephospho-CoA → ADP + CoA + H+  (cytosol)
   Genes: sps:SPs1506

6. ATP:pantothenate 4'-phosphotransferase, EC 2.7.1.33
   PAN + ATP ⇌ 4-phosphopantothenate + ADP + H+  (cytosol)
   Genes: spg:SpyM3_0871

7. (R)-4'-Phosphopantothenate:L-Cysteine Ligase, EC 6.3.2.5
   4-phosphopantothenate + CTP + L-Cysteine → PPi + CMP + 2 H+ + (R)-4'-Phosphopantothenoyl-L-cysteine  (cytosol)
   Genes: spg:SpyM3_0861

8. ATP:pantothenate 4'-phosphotransferase, EC 2.7.1.33
   N-Pantothenoylcysteine + ATP ⇌ (R)-4'-Phosphopantothenoyl-L-cysteine + ADP + H+  (cytosol)
   Genes: spg:SpyM3_0871

9. N-[(R)-4'-Phosphopantothenoyl]-L-cysteine carboxy-lyase, EC 4.1.1.36
   (R)-4'-Phosphopantothenoyl-L-cysteine + H+ → CO2 + Phosphopantetheine  (cytosol)
   Genes: spg:SpyM3_0862

Genes: spm:spyM18_1872, spy:SPy_1537, spy:SPy_0852, sps:SPs1506, spg:SpyM3_0871, spg:SpyM3_0862, spg:SpyM3_0861

Subsystem: Pantothenate and CoA biosynthesis